# Two-component system - Chlamydia trachomatis E/Bour
KEGG pathway ctrb02020
Organism: Chlamydia trachomatis E/Bour (Prokaryotes > Bacteria > Chlamydiota > Chlamydia)
The steps and any description are KEGG's general ones. This genome's genes are matched to them by orthology.
Class: Environmental Information Processing > Signal transduction

[Interactions and regulation (reference wiring, genes placed by orthology)]
D-Glucose 6-phosphate is linked to BOUR_00581 [uhpC] (relation type not given).
Acetoacetate is linked to BOUR_00498 [atoS] (relation type not given).
BOUR_00498 [atoS] activates BOUR_00499 [atoC] by phosphorylation.

[Genes]
BOUR_00884: serine endoprotease [K04771; EC 3.4.21.107]
BOUR_00065: RNA polymerase sigma factor sigma-28 [K02405]
BOUR_00262: chromosomal replication initiation protein [K02313]
BOUR_00287: chromosomal replication initiation protein [K02313]
BOUR_00581: regulatory protein UhpC [K07783]
BOUR_00498: sensory histidine kinase AtoS [K07710; EC 2.7.13.3]
BOUR_00499: acetoacetate metabolism regulatory protein AtoC [K07714]
BOUR_00649: RNA polymerase factor sigma-54 [K03092]
BOUR_00014: cytochrome bd-II oxidase subunit 1 [K00425; EC 7.1.1.7]
BOUR_00015: cytochrome bd-II oxidase subunit 2 [K00426; EC 7.1.1.7]
